One subsystem of Rhodosporidium toruloides-GEM_v1.3.0 (SysBioChalmers/MESBcourse), a genome-scale metabolic model of Rhodotorula toruloides NP11: 40 reactions and 19 genes.
The model file names no subsystems; reactions are grouped by the subsystem or pathway that their identifiers have in BiGG, VMH, KEGG or MetaCyc, so a group may be only a fragment of its pathway.

1. deoxyribokinase, EC 2.7.1.15
   0.207366 prot_M7WZA8 + 2-deoxy-D-ribose + ATP → 2-deoxy-D-ribose 5-phosphate + ADP + H+  (cytoplasm)
   Genes: RHTO_07507
   Note: Included by getModelFromHomology

2. ribokinase, EC 2.7.1.15
   0.207366 prot_M7WZA8 + ATP + D-ribose → ADP + H+ + ribose-5-phosphate  (cytoplasm)
   Genes: RHTO_07507
   Note: Included by getModelFromHomology

3. phosphopentomutase (reversible), EC 5.4.2.2, 5.4.2.7
   0.0461635 prot_M7WTV5 + ribose-5-phosphate → alpha-D-ribose 1-phosphate(2-)  (cytoplasm)
   Genes: RHTO_01766
   Note: Included by getModelFromHomology

4. phosphopentomutase, EC 5.4.2.2, 5.4.2.7
   0.0461635 prot_M7WTV5 + alpha-D-ribose 1-phosphate(2-) → ribose-5-phosphate  (cytoplasm)
   Genes: RHTO_01766
   Note: Included by getModelFromHomology

5. phosphopentomutase (reversible), EC 5.4.2.2, 5.4.2.7
   0.042389 prot_M7WYL9 + ribose-5-phosphate → alpha-D-ribose 1-phosphate(2-)  (cytoplasm)
   Genes: RHTO_07820
   Note: Included by getModelFromHomology

6. phosphopentomutase, EC 5.4.2.2, 5.4.2.7
   0.042389 prot_M7WYL9 + alpha-D-ribose 1-phosphate(2-) → ribose-5-phosphate  (cytoplasm)
   Genes: RHTO_07820
   Note: Included by getModelFromHomology

7. phosphoribosylpyrophosphate synthetase, EC 2.7.6.1
   16.6734 prot_M7XKF0 + ATP + ribose-5-phosphate → AMP + H+ + PRPP  (cytoplasm)
   Genes: RHTO_02591
   Note: Included by getModelFromHomology

8. phosphoribosylpyrophosphate synthetase, EC 2.7.6.1
   17.4057 prot_M7XHB5 + ATP + ribose-5-phosphate → AMP + H+ + PRPP  (cytoplasm)
   Genes: RHTO_04328
   Note: Included by getModelFromHomology

9. ribose-5-phosphate isomerase (reversible), EC 5.3.1.6
   0.000193504 prot_M7WUP8 + ribose-5-phosphate → D-ribulose 5-phosphate  (cytoplasm)
   Genes: RHTO_06311
   Note: Included by getModelFromHomology

10. ribose-5-phosphate isomerase, EC 5.3.1.6
   0.000254546 prot_M7WUP8 + D-ribulose 5-phosphate → ribose-5-phosphate  (cytoplasm)
   Genes: RHTO_06311
   Note: Included by getModelFromHomology

11. transketolase 1, EC 2.2.1.1
   0.171102 prot_M7XNL9 + D-xylulose 5-phosphate + ribose-5-phosphate → glyceraldehyde 3-phosphate + sedoheptulose 7-phosphate  (cytoplasm)
   Genes: RHTO_03248
   Note: Included by getModelFromHomology

12. fructose-bisphosphate aldolase (reversible), EC 4.1.2.13
   5822.08 prot_M7X5F4 + dihydroxyacetone phosphate + glyceraldehyde 3-phosphate → D-fructose 1,6-bisphosphate  (cytoplasm)
   Genes: RHTO_03043
   Note: Included by getModelFromHomology

13. fructose-bisphosphatase, EC 3.1.3.11
   0.174304 prot_M7XYF6 + D-fructose 1,6-bisphosphate + H2O → D-fructose 6-phosphate + phosphate  (cytoplasm)
   Genes: RHTO_03046
   Note: Included by getModelFromHomology

14. glucose-6-phosphate isomerase (reversible), EC 5.3.1.9
   0.0262021 prot_M7WNZ9 + D-fructose 6-phosphate → D-glucose 6-phosphate  (cytoplasm)
   Genes: RHTO_04058
   Note: Included by getModelFromHomology

15. glucose 6-phosphate dehydrogenase, EC 1.1.1.49
   0.00464206 prot_M7WR01 + D-glucose 6-phosphate + NADP(+) → 6-O-phosphono-D-glucono-1,5-lactone + H+ + NADPH  (cytoplasm)
   Genes: RHTO_07853
   Note: Included by getModelFromHomology

16. 6-phosphogluconolactonase, EC 3.1.1.31
   0.00245134 prot_M7WWW0 + 6-O-phosphono-D-glucono-1,5-lactone + H2O → 6-phospho-D-gluconate + H+  (cytoplasm)
   Genes: RHTO_07939
   Note: Included by getModelFromHomology

17. phosphogluconate dehydrogenase, EC 1.1.1.44
   0.199658 prot_M7X3Z4 + 6-phospho-D-gluconate + NADP(+) → CO2 + D-ribulose 5-phosphate + NADPH  (cytoplasm)
   Genes: RHTO_02788
   Note: Included by getModelFromHomology

18. ribulose 5-phosphate 3-epimerase, EC 5.1.3.1
   0.000994444 prot_M7XEA2 + D-ribulose 5-phosphate → D-xylulose 5-phosphate  (cytoplasm)
   Genes: RHTO_05984
   Note: Included by getModelFromHomology

19. ribulose 5-phosphate 3-epimerase (reversible), EC 5.1.3.1
   0.0054312 prot_M7XEA2 + D-xylulose 5-phosphate → D-ribulose 5-phosphate  (cytoplasm)
   Genes: RHTO_05984
   Note: Included by getModelFromHomology

20. transketolase 1, EC 2.2.1.1
   0.17074 prot_M7WY13 + D-xylulose 5-phosphate + ribose-5-phosphate → glyceraldehyde 3-phosphate + sedoheptulose 7-phosphate  (cytoplasm)
   Genes: RHTO_03251
   Note: Included by getModelFromHomology

21. transaldolase, EC 2.2.1.2
   0.765363 prot_M7X0R7 + glyceraldehyde 3-phosphate + sedoheptulose 7-phosphate → D-erythrose 4-phosphate + D-fructose 6-phosphate  (cytoplasm)
   Genes: RHTO_06955
   Note: Included by getModelFromHomology

22. sedoheptulose 1,7-bisphosphate D-glyceraldehyde-3-phosphate-lyase (reversible), EC 4.1.2.13
   5822.08 prot_M7X5F4 + D-erythrose 4-phosphate + dihydroxyacetone phosphate → sedoheptulose 1,7-bisphosphate  (cytoplasm)
   Genes: RHTO_03043
   Note: Included by getModelFromHomology

23. sedoheptulose 1,7-bisphosphate D-glyceraldehyde-3-phosphate-lyase, EC 4.1.2.13
   3881.39 prot_M7X5F4 + sedoheptulose 1,7-bisphosphate → D-erythrose 4-phosphate + dihydroxyacetone phosphate  (cytoplasm)
   Genes: RHTO_03043
   Note: Included by getModelFromHomology

24. transaldolase (reversible), EC 2.2.1.2
   0.434486 prot_M7X0R7 + D-erythrose 4-phosphate + D-fructose 6-phosphate → glyceraldehyde 3-phosphate + sedoheptulose 7-phosphate  (cytoplasm)
   Genes: RHTO_06955
   Note: Included by getModelFromHomology

25. transketolase 1 (reversible), EC 2.2.1.1
   0.171102 prot_M7XNL9 + glyceraldehyde 3-phosphate + sedoheptulose 7-phosphate → D-xylulose 5-phosphate + ribose-5-phosphate  (cytoplasm)
   Genes: RHTO_03248
   Note: Included by getModelFromHomology

26. transketolase 2, EC 2.2.1.1
   0.171102 prot_M7XNL9 + D-erythrose 4-phosphate + D-xylulose 5-phosphate → D-fructose 6-phosphate + glyceraldehyde 3-phosphate  (cytoplasm)
   Genes: RHTO_03248
   Note: Included by getModelFromHomology

27. phosphofructokinase, EC 2.7.1.11
   0.0728883 prot_M7X6S3 + ATP + D-fructose 6-phosphate → ADP + D-fructose 1,6-bisphosphate + H+  (cytoplasm)
   Genes: RHTO_00494
   Note: Included by getModelFromHomology

28. fructose-bisphosphate aldolase, EC 4.1.2.13
   0.18053 prot_M7X5F4 + D-fructose 1,6-bisphosphate → dihydroxyacetone phosphate + glyceraldehyde 3-phosphate  (cytoplasm)
   Genes: RHTO_03043
   Note: Included by getModelFromHomology

29. D-fructose 1-phosphate D-glyceraldehyde-3-phosphate-lyase (reversible), EC 4.1.2.13
   5822.08 prot_M7X5F4 + D-glyceraldehyde + dihydroxyacetone phosphate → D-fructose 1-phosphate  (cytoplasm)
   Genes: RHTO_03043
   Note: Included by getModelFromHomology

30. D-fructose 1-phosphate D-glyceraldehyde-3-phosphate-lyase, EC 4.1.2.13
   1.91516 prot_M7X5F4 + D-fructose 1-phosphate → D-glyceraldehyde + dihydroxyacetone phosphate  (cytoplasm)
   Genes: RHTO_03043
   Note: Included by getModelFromHomology

31. transketolase 1 (reversible), EC 2.2.1.1
   0.17074 prot_M7WY13 + glyceraldehyde 3-phosphate + sedoheptulose 7-phosphate → D-xylulose 5-phosphate + ribose-5-phosphate  (cytoplasm)
   Genes: RHTO_03251
   Note: Included by getModelFromHomology

32. transketolase 2, EC 2.2.1.1
   0.17074 prot_M7WY13 + D-erythrose 4-phosphate + D-xylulose 5-phosphate → D-fructose 6-phosphate + glyceraldehyde 3-phosphate  (cytoplasm)
   Genes: RHTO_03251
   Note: Included by getModelFromHomology

33. transketolase 2 (reversible), EC 2.2.1.1
   0.171102 prot_M7XNL9 + D-fructose 6-phosphate + glyceraldehyde 3-phosphate → D-erythrose 4-phosphate + D-xylulose 5-phosphate  (cytoplasm)
   Genes: RHTO_03248
   Note: Included by getModelFromHomology

34. phosphoketolase, EC 4.1.2.9
   0.681294 prot_M7WGA7 + D-xylulose 5-phosphate + phosphate → acetyl-phosphate + glyceraldehyde 3-phosphate + H2O  (cytoplasm)
   Genes: RHTO_04463

35. transketolase 2 (reversible), EC 2.2.1.1
   0.17074 prot_M7WY13 + D-fructose 6-phosphate + glyceraldehyde 3-phosphate → D-erythrose 4-phosphate + D-xylulose 5-phosphate  (cytoplasm)
   Genes: RHTO_03251
   Note: Included by getModelFromHomology

36. phosphofructokinase (s7p), EC 2.7.1.11
   0.0728883 prot_M7X6S3 + ATP + sedoheptulose 7-phosphate → ADP + H+ + sedoheptulose 1,7-bisphosphate  (cytoplasm)
   Genes: RHTO_00494
   Note: Included by getModelFromHomology

37. glucose-6-phosphate isomerase, EC 5.3.1.9
   0.00615963 prot_M7WNZ9 + D-glucose 6-phosphate → D-fructose 6-phosphate  (cytoplasm)
   Genes: RHTO_04058
   Note: Included by getModelFromHomology

38. phosphoglucomutase, EC 5.4.2.2
   0.042389 prot_M7WYL9 + D-glucose 6-phosphate → D-glucose 1-phosphate  (cytoplasm)
   Genes: RHTO_07820
   Note: Included by getModelFromHomology

39. phosphoglucomutase (reversible), EC 5.4.2.2
   0.042389 prot_M7WYL9 + D-glucose 1-phosphate → D-glucose 6-phosphate  (cytoplasm)
   Genes: RHTO_07820
   Note: Included by getModelFromHomology

40. ATP:D-Gluconate 6-phosphotransferase, EC 2.7.1.12
   0.806404 prot_M7XKN4 + ATP + D-gluconate → 6-phospho-D-gluconate + ADP + H+  (cytoplasm)
   Genes: RHTO_02661
   Note: Included by getModelFromHomology

Genes: RHTO_07939, RHTO_03043, RHTO_07507, RHTO_03046, RHTO_07853, RHTO_04058, RHTO_00494, RHTO_07820, RHTO_02788, RHTO_01766, RHTO_02591, RHTO_04328, RHTO_06311, RHTO_05984, RHTO_06955, RHTO_03248, RHTO_03251, RHTO_02661, RHTO_04463

Subsystem: Pentose phosphate pathway